Glyoxylate and dicarboxylate metabolism in an organism or community that the file does not name
Subsystem of Model Exported from COBRA Toolbox (emilpaulitz/PCM), a genome-scale metabolic model of an organism or community that the file does not name. It holds 9 reactions and 8 genes.

reaction | equation | compartment | EC | gene rule | PMID
isocitrate hydro-lyase (cis-aconitate-forming) | Isocitrate ⇌ H2O, water + cis-Aconitate | chloroplast | 4.2.1.3 | KI387_035370 | -
acetyl-CoA:oxaloacetate C-acetyltransferase (thioester-hydrolysing) | H2O, water + [FA0705] CoA 2:0 [Acetyl coenzyme A] + Oxaloacetate → CoA + H+, proton + Citrate | chloroplast | 2.3.3.1, 2.3.3.3, 2.3.3.5, 2.3.3.16 | - | -
L-glutamate:ferredoxin oxidoreductase (transaminating) | alpha-Ketoglutarate, 2-Oxoglutarate + Glutamine + 2 H+, proton + 2 Reduced ferredoxin → 2 Glutamate + 2 Oxidized ferredoxin | chloroplast | 1.4.7.1 | KI387_016951 | -
citrate hydro-lyase (cis-aconitate-forming) | Citrate ⇌ H2O, water + cis-Aconitate | chloroplast | 4.2.1.3 | KI387_035370 | -
10-formyltetrahydrofolate amidohydrolase | H2O, water + 10-Formyltetrahydrofolate → Formate + H+, proton + 5,6,7,8-Tetrahydrofolate | chloroplast | 3.5.1.10 | GRMZM2G019437_T03.CDS or GRMZM2G155626_T01.CDS or GRMZM2G019437_T01.CDS or GRMZM2G019437_T02.CDS or GRMZM2G168281_T01.CDS | -
D-glycerate:NAD+ 2-oxidoreductase | NAD+ + Glycerate ⇌ NADH + Hydroxypyruvate | chloroplast | 1.1.1.26, 1.1.1.29, 1.1.1.81 | - | -
hydrogen-peroxide:hydrogen-peroxide oxidoreductase | 2 Hydrogen peroxide → 2 H2O, water + O2, oxygen | chloroplast | 1.11.1.21, 1.11.1.6 | - | -
oxalyl-CoA carboxy-lyase (formyl-CoA-forming) | Oxalyl-CoA → CO2, carbon dioxide + Formyl-CoA | chloroplast | 4.1.1.8 | - | -
methylmalonyl-CoA epimerase | (R)-Methylmalonyl-CoA → (S)-Methylmalonyl-CoA | chloroplast | 5.1.99.1 | Potri.018G056200 | -